One subsystem of The Consensus Genome-Scale Metabolic Model of Yeast (hongzhonglu/digital_cell_course), a genome-scale metabolic model of Saccharomyces cerevisiae S288C: 3 reactions and 3 genes.

1. 4-hydroxy-L-threonine synthase, EC 4.2.3.1
   4-(phosphonooxy)-L-threonine + H2O → 4-hydroxy-L-threonine + phosphate  (cytoplasm)
   Genes: THR4
   Evidence: PMID 8082795

2. pyridoxamine phosphatase
   H2O + pyridoxamine 5'-phosphate → phosphate + pyridoxamine  (cytoplasm)

3. D-ribose 5-phosphate,D-glyceraldehyde 3-phosphate pyridoxal 5-phosphate-lyase (glutamine-hydrolyzing), EC 4.3.3.6, 3.5.1.2
   glyceraldehyde 3-phosphate + L-glutamine + aldehydo-D-ribose 5-phosphate ⇌ H+ + 3 H2O + L-glutamate + phosphate + pyridoxal 5'-phosphate  (cytoplasm)
   Genes: SNO3 or SNO2
   Note: added after new annotation (PR #142) | MetaNetX ID curated (PR #220)

Genes: THR4, SNO3, SNO2

Subsystem: Vitamin b6 metabolism